GCF_001425355 (apachecolab/GEM-Generation-Pipeline): Aromatic Compound degradation
Organism: an organism or community that the file does not name
4 reactions and 1 gene.
The model file names no subsystems; reactions are grouped by the subsystem or pathway that their identifiers have in BiGG, VMH, KEGG or MetaCyc, so a group may be only a fragment of its pathway.

1. Succinyl:benzoate CoA transferase
   Benzoate + 4 H+ + Succinyl-CoA <=> Benzoyl-CoA + Succinate  (cytosol)
   Genes: WP_055982761.1

2. Succinyl:4-hydroxybenzoate CoA transferase
   4-Hydroxybenzoate + Succinyl-CoA <=> 4 hydroxybenoyl CoA + Succinate  (cytosol)
   Genes: WP_055982761.1

3. 4-hydroxybenzaldehyde dehydrogenase, EC 1.2.1.28, 1.2.1.64
   4-Hydroxybenzaldehyde + H2O + NAD+ <=> 4-Hydroxybenzoate + 2 H+ + NADH  (cytosol)

4. 4-hydroxybenzoate--coenzyme A ligase, EC 6.2.1.27
   4-Hydroxybenzoate + ATP + CoA => 4 hydroxybenoyl CoA + AMP + Diphosphate  (cytosol)